Nucleotide Salvage Pathway in an organism or community that the file does not name
Subsystem of SRR9205826.asm1 (Gibbons-Lab/2021_microbiome_course_data), a genome-scale metabolic model of an organism or community that the file does not name. It holds 118 reactions and 58 genes.
The model file names no subsystems; reactions are grouped by the subsystem or pathway that their identifiers have in BiGG, VMH, KEGG or MetaCyc, so a group may be only a fragment of its pathway.

reaction | equation | compartment | EC | gene rule | PMID
3NTD4pp: 3'-nucleotidase (CMP) (periplasm) | 3 CMP + H2O => Cytidine + Phosphate | periplasm | 3.1.3.6 | k141_23_189 | -
3NTD7pp: 3'-nucleotidase (AMP) (periplasm) | 3 AMP + H2O => Adenosine + Phosphate | periplasm | 3.1.3.6 | k141_23_189 | -
ADK1: Adenylate kinase | AMP + ATP <=> 2 ADP | cytosol | 2.7.4.3 | k141_65_58 | -
ADK3: Adentylate kinase (GTP) | AMP + GTP <=> ADP + GDP | cytosol | 2.7.4.10, 2.7.4.4 | k141_65_58 | -
ADNCYC: Adenylate cyclase | ATP => CAMP + Diphosphate | cytosol | 4.6.1.1 | - | -
PDE1: 3',5'-cyclic-nucleotide phosphodiesterase | CAMP + H2O => AMP + H+ | cytosol | 3.1.4.17, 3.1.4.53 | k141_40_70 | -
ADPRDP: ADPribose diphosphatase | ADPribose + H2O => AMP + 2 H+ + Alpha-D-Ribose 5-phosphate | cytosol | 3.6.1.13 | k141_8_343 | -
AMPN: AMP nucleosidase | AMP + H2O => Adenine + Alpha-D-Ribose 5-phosphate | cytosol | 3.2.2.4 | k141_93_236 | -
ADPT: Adenine phosphoribosyltransferase | Adenine + 5-Phospho-alpha-D-ribose 1-diphosphate => AMP + Diphosphate | cytosol | 2.4.2.7, 2.4.2.8 | k141_20_13 or k141_33_3 or k141_65_59 or k141_67_376 | -
PUNP1: Purine-nucleoside phosphorylase (Adenosine) | Adenosine + Phosphate <=> Adenine + Alpha-D-Ribose 1-phosphate | cytosol | 2.4.2.1 | k141_24_14 or k141_78_74 | -
PUNP2: Purine-nucleoside phosphorylase (Deoxyadenosine) | Deoxyadenosine + Phosphate <=> 2-Deoxy-D-ribose 1-phosphate + Adenine | cytosol | 2.4.2.1 | k141_24_14 or k141_78_74 | -
DURIPP: Deoxyuridine phosphorylase | Deoxyuridine + Phosphate <=> 2-Deoxy-D-ribose 1-phosphate + Uracil | cytosol | 2.4.2.1, 2.4.2.2, 2.4.2.3, 2.4.2.4 | k141_24_14 or k141_78_74 | -
PUNP4: Purine-nucleoside phosphorylase (Deoxyguanosine) | Deoxyguanosine + Phosphate <=> 2-Deoxy-D-ribose 1-phosphate + Guanine | cytosol | 2.4.2.1, 2.4.2.4 | k141_24_14 or k141_78_74 | -
PUNP6: Purine-nucleoside phosphorylase (Deoxyinosine) | Deoxyinosine + Phosphate <=> 2-Deoxy-D-ribose 1-phosphate + Hypoxanthine | cytosol | 2.4.2.1, 2.4.2.4 | k141_24_14 or k141_78_74 | -
TMDPP: Thymidine phosphorylase | Phosphate + Thymidine <=> 2-Deoxy-D-ribose 1-phosphate + Thymine | cytosol | 2.4.2.2, 2.4.2.4 | k141_78_74 | -
HXPRT: Hypoxanthine phosphoribosyltransferase (Hypoxanthine) | Hypoxanthine + 5-Phospho-alpha-D-ribose 1-diphosphate => IMP + Diphosphate | cytosol | 2.4.2.8 | k141_65_59 | -
NTD11: 5'-nucleotidase (IMP) | H2O + IMP => Inosine + Phosphate | cytosol | 3.1.3.5, 3.1.3.99 | k141_23_189 | -
PUNP5: Purine-nucleoside phosphorylase (Inosine) | Inosine + Phosphate <=> Hypoxanthine + Alpha-D-Ribose 1-phosphate | cytosol | 2.4.2.1, 2.4.2.15 | k141_24_14 or k141_78_74 | -
PUNP3: Purine-nucleoside phosphorylase (Guanosine) | Guanosine + Phosphate <=> Guanine + Alpha-D-Ribose 1-phosphate | cytosol | 2.4.2.1, 2.4.2.15 | k141_24_14 or k141_78_74 | -
GUAD: Guanine deaminase | Guanine + H2O + H+ => Ammonium + Xanthine | cytosol | 3.5.4.3 | k141_14_38 | -
PUNP7: Purine-nucleoside phosphorylase (Xanthosine) | Phosphate + Xanthosine <=> Alpha-D-Ribose 1-phosphate + Xanthine | cytosol | 2.4.2.-, 2.4.2.1 | k141_78_74 | -
XPPT: Xanthine phosphoribosyltransferase | 5-Phospho-alpha-D-ribose 1-diphosphate + Xanthine => Diphosphate + Xanthosine 5'-phosphate | cytosol | 2.4.2.22, 2.4.2.8 | k141_20_13 or k141_65_59 | -
NTD10: 5'-nucleotidase (XMP) | H2O + Xanthosine 5'-phosphate => Phosphate + Xanthosine | cytosol | 3.1.3.5 | k141_23_189 or k141_8_33 | -
GUAPRT: Guanine phosphoribosyltransferase | Guanine + 5-Phospho-alpha-D-ribose 1-diphosphate => GMP + Diphosphate | cytosol | 2.4.2.22, 2.4.2.7, 2.4.2.8 | k141_33_3 or k141_65_59 or k141_67_376 | -
GK1: Guanylate kinase (GMP:ATP) | ATP + GMP <=> ADP + GDP | cytosol | 2.7.4.8 | k141_29_164 | -
NTD9: 5'-nucleotidase (GMP) | GMP + H2O => Guanosine + Phosphate | cytosol | 3.1.3.5 | k141_23_189 or k141_8_33 | -
DURADx: Dihydrouracil dehydrogenase (NAD) | 5,6-dihydrouracil + NAD+ <=> H+ + NADH + Uracil | cytosol | 1.3.1.1 | k141_39_78 | -
UPPRT: Uracil phosphoribosyltransferase | 5-Phospho-alpha-D-ribose 1-diphosphate + Uracil => Diphosphate + UMP | cytosol | 2.4.2.9 | k141_8_412 | -
NTD2: 5'-nucleotidase (UMP) | H2O + UMP => Phosphate + Uridine | cytosol | 3.1.3.5 | k141_23_189 or k141_8_33 | -
URIK1: Uridine kinase  ATPUridine | ATP + Uridine => ADP + H+ + UMP | cytosol | 2.7.1.213, 2.7.1.48 | k141_10_56 or k141_8_62 | -
UMPK: UMP kinase | ATP + UMP <=> ADP + UDP | cytosol | 2.7.4.14, 2.7.4.22, 2.7.4.4 | k141_29_50 or k141_39_80 or k141_57_20 or (k141_29_50 and k141_57_20) | -
URIK2: Uridine kinase (GTP:Uridine) | GTP + Uridine => GDP + H+ + UMP | cytosol | 2.7.1.48 | k141_10_56 or k141_8_62 | -
AP4AS: Ap4A synthetase | 2 ATP + H+ => P1,P4-Bis(5'-adenosyl) tetraphosphate + Diphosphate | cytosol | 2.7.7 | k141_52_167 or k141_57_207 | -
AP4AH: Ap4A hydrolase | P1,P4-Bis(5'-adenosyl) tetraphosphate + H2O => 2 ADP + 2 H+ | cytosol | 3.6.1.41 | - | -
ATPHs: ATP amine hydrolysis (spontaneous) | ATP + H2O + H+ => ITP + Ammonium | cytosol | 3.5.4.17, 3.5.4.18 | none (spontaneous) | -
ADK4: Adentylate kinase (ITP) | AMP + ITP <=> ADP + IDP | cytosol | - | k141_65_58 | -
NTP10: Nucleoside-triphosphatase (ITP) | H2O + ITP => H+ + IDP + Phosphate | cytosol | 3.6.1.5 | k141_57_10 | -
NTPP9: Nucleoside triphosphate pyrophosphorylase (itp) | H2O + ITP => H+ + IMP + Diphosphate | cytosol | 3.6.1.-, 3.6.1.8, 3.6.1.9 | k141_33_149 or k141_72_38 | -
CSND: Cytosine deaminase | Cytosine + H2O + H+ => Ammonium + Uracil | cytosol | 3.5.4.1 | k141_57_28 | -
CYTK1: Cytidylate kinase (CMP) | ATP + CMP <=> ADP + CDP | cytosol | 2.7.4.14, 2.7.4.25 | k141_29_50 or k141_39_80 | -
NDPK3: Nucleoside-diphosphate kinase (ATP:CDP) | ATP + CDP <=> ADP + CTP | cytosol | 2.7.4.6 | k141_23_90 or k141_65_58 | -
NTP5: Nucleoside-triphosphatase (CTP) | CTP + H2O => CDP + H+ + Phosphate | cytosol | 3.6.1.15, 3.6.1.5 | k141_57_10 | -
PYK4: Pyruvate kinase(4) | CDP + H+ + Phosphoenolpyruvate => CTP + Pyruvate | cytosol | 2.7.1.40 | k141_8_293 | -
NTPP4: Nucleoside triphosphate pyrophosphorylase (ctp) | CTP + H2O => CMP + H+ + Diphosphate | cytosol | 3.6.1.65, 3.6.1.8, 3.6.1.9 | k141_23_159 or k141_72_38 | -
RNTR3: Ribonucleoside triphosphate reductase  CTP | CTP + Reduced thioredoxin => DCTP + H2O + Oxidized thioredoxin | cytosol | 1.17.4.2 | k141_29_148 or k141_57_43 | -
DCTPD: DCTP deaminase | DCTP + H2O + H+ => DUTP + Ammonium | cytosol | 3.5.4.13 | k141_39_94 | -
DUTPDP: DUTP diphosphatase | DUTP + H2O => DUMP + H+ + Diphosphate | cytosol | 3.6.1.-, 3.6.1.23, 3.6.1.9 | k141_67_119 or k141_72_38 | -
NTD1: 5'-nucleotidase (dUMP) | DUMP + H2O => Deoxyuridine + Phosphate | cytosol | 3.1.3.5, 3.1.3.89 | k141_23_189 or k141_8_33 | -
DURIK1: Deoxyuridine kinase (ATP:Deoxyuridine) | ATP + Deoxyuridine => ADP + DUMP + H+ | cytosol | 2.7.1.145, 2.7.1.21 | k141_58_62 | -
TMDS: Thymidylate synthase | DUMP + 5,10-Methylenetetrahydrofolate => 7,8-Dihydrofolate + DTMP | cytosol | 2.1.1.45 | k141_29_71 | -
DTMPK: DTMP kinase | ATP + DTMP <=> ADP + DTDP | cytosol | 2.7.4.12, 2.7.4.13, 2.7.4.9 | - | -
NDPK4: Nucleoside-diphosphate kinase (ATP:dTDP) | ATP + DTDP <=> ADP + DTTP | cytosol | 2.7.4.6 | k141_23_90 or k141_65_58 | -
NTPP7: Nucleoside triphosphate pyrophosphorylase (dttp) | DTTP + H2O => DTMP + H+ + Diphosphate | cytosol | 3.6.1.19, 3.6.1.9 | k141_107_54 or k141_72_38 | -
NTD5: 5'-nucleotidase (dTMP) | DTMP + H2O => Phosphate + Thymidine | cytosol | 3.1.3.35, 3.1.3.5, 3.1.3.89 | k141_23_189 or k141_8_33 | -
TMDK1: Thymidine kinase (ATP:thymidine) | ATP + Thymidine => ADP + DTMP + H+ | cytosol | 2.7.1.145, 2.7.1.21 | k141_58_62 | -
URIDK2r: Uridylate kinase (dUMP) | ATP + DUMP <=> ADP + DUDP | cytosol | 2.7.4.13, 2.7.4.4, 2.7.4.9 | k141_29_50 or k141_57_20 | -
NDPK6: Nucleoside-diphosphate kinase (ATP:dUDP) | ATP + DUDP <=> ADP + DUTP | cytosol | 2.7.4.6 | k141_23_90 or k141_65_58 | -
NDPK7: Nucleoside-diphosphate kinase (ATP:dCDP) | ATP + DCDP <=> ADP + DCTP | cytosol | 2.7.4.6 | k141_23_90 or k141_65_58 | -
NTPP3: Nucleoside triphosphate pyrophosphorylase (dctp) | DCTP + H2O => DCMP + H+ + Diphosphate | cytosol | 3.6.1.12, 3.6.1.65, 3.6.1.9 | k141_23_159 or k141_72_38 | -
CYTK2: Cytidylate kinase (dCMP) | ATP + DCMP <=> ADP + DCDP | cytosol | 2.7.4.13, 2.7.4.14, 2.7.4.25 | k141_29_50 | -
NTD3: 5'-nucleotidase (dCMP) | DCMP + H2O => Deoxycytidine + Phosphate | cytosol | 3.1.3.5, 3.1.3.89 | k141_23_189 or k141_8_33 | -
DCYTD: Deoxycytidine deaminase | Deoxycytidine + H2O + H+ => Deoxyuridine + Ammonium | cytosol | 3.5.4.5 | k141_39_94 | -
RNTR3c: Ribonucleoside-triphosphate reductase (CTP) (flavodoxin) | CTP + Flavodoxin (reduced) - obsolete => DCTP + Flavodoxin (oxidized) - obsolete + H2O | cytosol | - | k141_29_148 or (k141_14_33 and k141_29_148) or (k141_29_148 and k141_52_71) | -
RNDR3: Ribonucleoside-diphosphate reductase (CDP) | CDP + Reduced thioredoxin => DCDP + H2O + Oxidized thioredoxin | cytosol | 1.17.4.1 | k141_10_19 or k141_27_65 or k141_52_10 or k141_57_102 or k141_57_43 or (k141_10_19 and k141_27_65) or (k141_27_65 and k141_57_43) | -
DGUNC: Diguanylate cyclase | 2 GTP => Cyclic diguanosine monophosphate + 2 Diphosphate | cytosol | - | k141_52_78 or k141_54_44 or k141_74_11 or k141_75_92 or k141_86_2 | -
GTPH1: GTP diphosphohydrolase | GTP + 2 H2O => GMP + 2 H+ + 2 Phosphate | cytosol | 3.6.1.5 | k141_23_184 | -
GTPHs: GTP amine hydrolysis (spontaneous) | GTP + H2O + H+ => Ammonium + XTP | cytosol | - | none (spontaneous) | -
NTPP11: Nucleoside triphosphate pyrophosphorylase (xtp) | H2O + XTP => H+ + Diphosphate + Xanthosine 5'-phosphate | cytosol | 3.6.1.-, 3.6.1.66 | k141_33_149 or k141_72_38 | -
GUACYC: Guanylate cyclase | GTP => 3',5'-Cyclic GMP + Diphosphate | cytosol | 4.6.1.1, 4.6.1.2 | k141_52_78 | -
PDE4: 3',5'-cyclic-nucleotide phosphodiesterase | 3',5'-Cyclic GMP + H2O => GMP + H+ | cytosol | 3.1.4.17, 3.1.4.35 | k141_40_70 | -
LDGUNPD: Linear diguanylate phosphodiesterase | 5-Phosphoguanylyl(3->5)guanosine + H2O => 2 GMP + H+ | cytosol | - | - | -
NDPK1: Nucleoside-diphosphate kinase (ATP:GDP) | ATP + GDP <=> ADP + GTP | cytosol | 2.7.4.6 | k141_23_90 or k141_65_58 | -
NDPK2: Nucleoside-diphosphate kinase (ATP:UDP) | ATP + UDP <=> ADP + UTP | cytosol | 2.7.4.6 | k141_23_90 or k141_65_58 | -
NTPP8: Nucleoside triphosphate pyrophosphorylase (utp) | H2O + UTP => H+ + Diphosphate + UMP | cytosol | 3.6.1.8, 3.6.1.9 | k141_107_54 or k141_72_38 | -
RNTR4: Ribonucleoside triphosphate reductase  UTP | Reduced thioredoxin + UTP => DUTP + H2O + Oxidized thioredoxin | cytosol | 1.17.4.2 | k141_29_148 or k141_57_43 | -
RNTR4c: Ribonucleoside-triphosphate reductase (UTP) (flavodoxin) | Flavodoxin (reduced) - obsolete + UTP => DUTP + Flavodoxin (oxidized) - obsolete + H2O | cytosol | - | k141_29_148 or (k141_14_33 and k141_29_148) or (k141_29_148 and k141_52_71) | -
NNATr: Nicotinate-nucleotide adenylyltransferase | ATP + H+ + Nicotinate D-ribonucleotide <=> Deamino-NAD+ + Diphosphate | cytosol | 2.7.7.1, 2.7.7.18 | k141_29_165 | -
NTD10pp: 5'-nucleotidase (XMP) | H2O + Xanthosine 5'-phosphate => Phosphate + Xanthosine | periplasm | 3.1.3.5 | k141_8_33 | -
NTD12pp: 5'-nucleotidase (dIMP) (periplasm) | DIMP C10H12N4O7P + H2O => Deoxyinosine + Phosphate | periplasm | - | k141_8_33 | -
NTD1pp: 5'-nucleotidase (dUMP) | DUMP + H2O => Deoxyuridine + Phosphate | periplasm | 3.1.3.5, 3.1.3.89 | k141_8_33 | -
NTD2pp: 5'-nucleotidase (UMP) | H2O + UMP => Phosphate + Uridine | periplasm | 3.1.3.5 | k141_8_33 | -
NTD3pp: 5'-nucleotidase (dCMP) | DCMP + H2O => Deoxycytidine + Phosphate | periplasm | 3.1.3.5, 3.1.3.89 | k141_8_33 | -
NTD4: 5'-nucleotidase (CMP) | CMP + H2O => Cytidine + Phosphate | cytosol | 3.1.3.5, 3.1.3.91 | k141_23_189 or k141_8_33 | -
CYTDK1: ATP:cytidine 5'-phosphotransferase | ATP + Cytidine => ADP + CMP + H+ | cytosol | 2.7.1.213, 2.7.1.48 | k141_10_56 or k141_8_62 | -
CYTDK2: Cytidine kinase (GTP) | Cytidine + GTP => CMP + GDP + H+ | cytosol | 2.7.1.213, 2.7.1.48 | k141_10_56 or k141_8_62 | -
NTD5pp: 5'-nucleotidase (dTMP) | DTMP + H2O => Phosphate + Thymidine | periplasm | 3.1.3.35, 3.1.3.5, 3.1.3.89 | k141_8_33 | -
NTD6pp: 5'-nucleotidase (dAMP) | DAMP + H2O => Deoxyadenosine + Phosphate | periplasm | 3.1.3.5, 3.1.3.89 | k141_8_33 | -
NTD7: 5'-nucleotidase (AMP) | AMP + H2O => Adenosine + Phosphate | cytosol | 3.1.3.5 | k141_23_189 or k141_8_33 | -
ADA: Adenosine deaminase | Adenosine + H2O + H+ => Inosine + Ammonium | cytosol | 3.5.4.4 | k141_57_28 | -
ADNK1: Adenosine kinase | Adenosine + ATP => ADP + AMP + H+ | cytosol | 2.7.1.20, 2.7.1.74 | k141_65_58 or k141_8_402 | -
NTD8pp: 5'-nucleotidase (dGMP) | DGMP + H2O => Deoxyguanosine + Phosphate | periplasm | 3.1.3.5, 3.1.3.89 | k141_8_33 | -
NTP3: Nucleoside-triphosphatase (GTP) | GTP + H2O => GDP + H+ + Phosphate | cytosol | 3.6.1.15, 3.6.1.5, 3.6.5.1, 3.6.5.2, 3.6.5.3, 3.6.5.4, 3.6.5.5, 3.6.5.6 | k141_23_204 or k141_34_30 or k141_57_10 or k141_57_3 or k141_67_66 or (k141_33_149 and k141_34_18 and k141_34_30 and k141_57_80) | -
NTPP2: Nucleoside triphosphate pyrophosphorylase (gtp) | GTP + H2O => GMP + H+ + Diphosphate | cytosol | 3.6.1.-, 3.6.1.8, 3.6.1.9 | k141_72_38 or k141_8_343 | -
NTPP6: Nucleoside triphosphate pyrophosphorylase (atp) | ATP + H2O => AMP + H+ + Diphosphate | cytosol | 3.6.1.8, 3.6.1.9 | k141_72_38 | -
NTPTP2: Nucleoside triphosphate tripolyhydrolase | GTP + H2O => Guanosine + Inorganic triphosphate | cytosol | - | k141_67_118 | -
PYK2: Pyruvate kinase(2) | H+ + Phosphoenolpyruvate + UDP => Pyruvate + UTP | cytosol | 2.7.1.40 | k141_8_293 | -
PYK3: Pyruvate kinase(3) | GDP + H+ + Phosphoenolpyruvate => GTP + Pyruvate | cytosol | 2.7.1.40 | k141_8_293 | -
RNDR1: Ribonucleoside-diphosphate reductase (ADP) | ADP + Reduced thioredoxin => DADP + H2O + Oxidized thioredoxin | cytosol | 1.17.4.1 | k141_10_19 or k141_27_65 or k141_52_10 or k141_57_102 or k141_57_43 or (k141_10_19 and k141_27_65) or (k141_27_65 and k141_57_43) | -
DADK: Deoxyadenylate kinase | ATP + DAMP <=> ADP + DADP | cytosol | 2.7.4.11, 2.7.4.13, 2.7.4.3 | k141_65_58 | -
NDPK8: Nucleoside-diphosphate kinase (ATP:dADP) | ATP + DADP <=> ADP + DATP | cytosol | 2.7.4.6 | k141_23_90 or k141_65_58 | -
DATPHs: DATP amine hydrolysis (spontaneous) | DATP + H2O + H+ => DITP(4-) + Ammonium | cytosol | - | none (spontaneous) | -
NTP11: Nucleoside-triphosphatase (dITP) | DITP(4-) + H2O => DIDP; 2'-deoxyinosine-5'-diphosphate(3-) + H+ + Phosphate | cytosol | - | k141_33_149 | -
NTPP10: Nucleoside triphosphate pyrophosphorylase (ditp) | DITP(4-) + H2O => DIMP C10H12N4O7P + H+ + Diphosphate | cytosol | 3.6.1.-, 3.6.1.66 | k141_33_149 or k141_72_38 | -
NTD12: 5'-nucleotidase (dIMP) | DIMP C10H12N4O7P + H2O => Deoxyinosine + Phosphate | cytosol | - | k141_23_189 | -
NTPP5: Nucleoside triphosphate pyrophosphorylase (datp) | DATP + H2O => DAMP + H+ + Diphosphate | cytosol | 3.6.1.19, 3.6.1.9 | k141_72_38 | -
NTD6: 5'-nucleotidase (dAMP) | DAMP + H2O => Deoxyadenosine + Phosphate | cytosol | 3.1.3.5, 3.1.3.89 | k141_23_189 or k141_8_33 | -
DADA: Deoxyadenosine deaminase | Deoxyadenosine + H2O + H+ => Deoxyinosine + Ammonium | cytosol | 3.5.4.4 | k141_57_28 | -
RNDR2: Ribonucleoside-diphosphate reductase (GDP) | GDP + Reduced thioredoxin => DGDP + H2O + Oxidized thioredoxin | cytosol | 1.17.4.1 | k141_10_19 or k141_27_65 or k141_52_10 or k141_57_102 or k141_57_43 or (k141_10_19 and k141_27_65) or (k141_27_65 and k141_57_43) | -
DGK1: Deoxyguanylate kinase (dGMP:ATP) | ATP + DGMP <=> ADP + DGDP | cytosol | 2.7.4.12, 2.7.4.13, 2.7.4.8 | k141_29_164 | -
NDPK5: Nucleoside-diphosphate kinase (ATP:dGDP) | ATP + DGDP <=> ADP + DGTP | cytosol | 2.7.4.6 | k141_23_90 or k141_65_58 | -
NTPP1: Nucleoside triphosphate pyrophosphorylase (dgtp) | DGTP + H2O => DGMP + H+ + Diphosphate | cytosol | 3.6.1.-, 3.6.1.19, 3.6.1.9 | k141_72_38 or k141_8_343 | -
NTD8: 5'-nucleotidase (dGMP) | DGMP + H2O => Deoxyguanosine + Phosphate | cytosol | 3.1.3.5, 3.1.3.89 | k141_23_189 or k141_8_33 | -
NTPTP1: Nucleoside triphosphate tripolyhydrolase | DGTP + H2O => Deoxyguanosine + Inorganic triphosphate | cytosol | 3.1.5.1 | k141_67_118 | -
RNDR4: Ribonucleoside-diphosphate reductase (UDP) | Reduced thioredoxin + UDP => DUDP + H2O + Oxidized thioredoxin | cytosol | 1.17.4.1 | k141_10_19 or k141_27_65 or k141_52_10 or k141_57_102 or k141_57_43 or (k141_10_19 and k141_27_65) or (k141_27_65 and k141_57_43) | -
RNTR1: Ribonucleoside triphosphate reductase  ATP | ATP + Reduced thioredoxin => DATP + H2O + Oxidized thioredoxin | cytosol | 1.17.4.2 | k141_29_148 or k141_57_43 | -
RNTR1c: Ribonucleoside-triphosphate reductase (ATP) (flavodoxin) | ATP + Flavodoxin (reduced) - obsolete => DATP + Flavodoxin (oxidized) - obsolete + H2O | cytosol | - | k141_29_148 or (k141_14_33 and k141_29_148) or (k141_29_148 and k141_52_71) | -
RNTR2: Ribonucleoside triphosphate reductase  GTP | GTP + Reduced thioredoxin => DGTP + H2O + Oxidized thioredoxin | cytosol | 1.17.4.2 | k141_29_148 or k141_57_43 | -
RNTR2c: Ribonucleoside-triphosphate reductase (GTP) (flavodoxin) | Flavodoxin (reduced) - obsolete + GTP => DGTP + Flavodoxin (oxidized) - obsolete + H2O | cytosol | - | k141_29_148 or (k141_14_33 and k141_29_148) or (k141_29_148 and k141_52_71) | -